Pathway: Quorum sensing - Halomonas sp. SH5A2
KEGG pathway hash02024
Organism: Halomonas sp. SH5A2 (Prokaryotes > Bacteria > other Gammaproteobacteria > Halomonas)
Derived from the reference map by orthology, which does not show that the pathway is active here.
Class: Cellular Processes > Cellular community - prokaryotes

[Interactions and regulation (reference wiring, genes placed by orthology)]
* HXW73_17510 [qseC] activates HXW73_17505 [qseB] by phosphorylation.
* HXW73_17505 [qseB] induces expression of flhD and flhC.
* HXW73_13815 [luxS] is linked to R-THMF (relation type not given).

[Genes]
* HXW73_13815: S-ribosylhomocysteine lyase [K07173; EC 4.4.1.21]
* hfq (HXW73_06390): RNA chaperone Hfq [K03666]
* HXW73_07180: anthranilate synthase component I family protein [K01657; EC 4.1.3.27]
* HXW73_07175: aminodeoxychorismate/anthranilate synthase component II [K01658; EC 4.1.3.27]
* HXW73_11425: aminodeoxychorismate/anthranilate synthase component II [K01658; EC 4.1.3.27]
* HXW73_02580: 3-deoxy-7-phosphoheptulonate synthase [K01626; EC 2.5.1.54]
* HXW73_07070: 3-deoxy-7-phosphoheptulonate synthase [K01626; EC 2.5.1.54]
* HXW73_15670: PhzF family phenazine biosynthesis protein [K06998; EC 5.3.3.17]
* HXW73_17510: sensor histidine kinase N-terminal domain-containing protein [K07645; EC 2.7.13.3]
* HXW73_17505: response regulator transcription factor [K07666]
* flhD (HXW73_00465): flagellar transcriptional regulator FlhD [K02403]
* flhC (HXW73_00470): flagellar transcriptional regulator FlhC [K02402]
* HXW73_16365: extracellular solute-binding protein [K02055]
* HXW73_02705: ABC transporter substrate-binding protein [K02055]
* HXW73_00690: ABC transporter substrate-binding protein [K01999]
* HXW73_07300: ABC transporter substrate-binding protein [K01999]
* HXW73_00700: branched-chain amino acid ABC transporter permease [K01997]
* HXW73_07305: branched-chain amino acid ABC transporter permease [K01997]
* HXW73_00695: branched-chain amino acid ABC transporter permease [K01998]
* HXW73_07310: branched-chain amino acid ABC transporter permease [K01998]
* HXW73_00710: ABC transporter ATP-binding protein [K01995]
* HXW73_07290: ABC transporter ATP-binding protein [K01995]
* HXW73_00705: ABC transporter ATP-binding protein [K01996]
* HXW73_07295: ABC transporter ATP-binding protein [K01996]
* HXW73_11190: AMP-binding protein [K01897; EC 6.2.1.3]
* HXW73_17225: acyl--CoA ligase [K01897; EC 6.2.1.3]
* HXW73_08810: transcriptional repressor [K09823]
* ribA (HXW73_16655): GTP cyclohydrolase II [K01497; EC 3.5.4.25]
* ribA (HXW73_12335): GTP cyclohydrolase II RibA [K01497; EC 3.5.4.25]
* ribD (HXW73_05635): bifunctional diaminohydroxyphosphoribosylaminopyrimidine deaminase/5-amino-6-(5-phosphoribosylamino)uracil reductase RibD [K11752; EC 3.5.4.26, 1.1.1.193]
* HXW73_15390: DMT family transporter [K09936]
* HXW73_15395: DMT family transporter [K09936]
* HXW73_02290: peptide ABC transporter substrate-binding protein [K15580]
* oppB (HXW73_02285): oligopeptide ABC transporter permease OppB [K15581]
* HXW73_02280: ABC transporter permease subunit [K15582]
* HXW73_02275: ABC transporter ATP-binding protein [K10823]
* HXW73_03285: ABC transporter substrate-binding protein [K02035]
* HXW73_05430: ABC transporter substrate-binding protein [K02035]
* HXW73_10240: ABC transporter substrate-binding protein [K02035]
* HXW73_03280: ABC transporter permease [K02033]
* HXW73_05425: ABC transporter permease [K02033]
* HXW73_10245: ABC transporter permease [K02033]
* HXW73_03275: ABC transporter permease [K02034]
* HXW73_05420: ABC transporter permease [K02034]
* HXW73_10250: ABC transporter permease [K02034]
* HXW73_03270: ABC transporter ATP-binding protein [K02031]
* HXW73_05415: ABC transporter ATP-binding protein [K02031]
* HXW73_10255: ABC transporter ATP-binding protein [K02031]
* HXW73_10260: ATP-binding cassette domain-containing protein [K02032]
* yidC (HXW73_17755): membrane protein insertase YidC [K03217]
* secE (HXW73_00750): preprotein translocase subunit SecE [K03073]
* secG (HXW73_01475): preprotein translocase subunit SecG [K03075]
* secY (HXW73_00915): preprotein translocase subunit SecY [K03076]
* yajC (HXW73_03110): preprotein translocase subunit YajC [K03210]
* secA (HXW73_06805): preprotein translocase subunit SecA [K03070; EC 7.4.2.8]
* ftsY (HXW73_02340): signal recognition particle-docking protein FtsY [K03110]
* secB (HXW73_00225): protein-export chaperone SecB [K03071]
* ffh (HXW73_02205): signal recognition particle protein [K03106; EC 3.6.5.4]
